Pathway: One carbon pool by folate - Mycobacterium sp. JLS
KEGG pathway mjl00670
Organism: Mycobacterium sp. JLS (Prokaryotes > Bacteria > Actinomycetota > Mycobacterium)
The steps and any description are KEGG's general ones. This genome's genes are matched to them by orthology.
Class: Metabolism > Metabolism of cofactors and vitamins

C1-unit interconversion, prokaryotes (module M00140, partly present):
1. Tetrahydrofolate <=> 5,10-Methylenetetrahydrofolate. 5,10-Methylenetetrahydrofolate + Glycine + H2O <=> Tetrahydrofolate + L-Serine (R00945, EC 2.1.2.1). Catalysed by glycine hydroxymethyltransferase: Mjls_4362.
2. 5,10-Methylenetetrahydrofolate <=> 5,10-Methenyltetrahydrofolate. 5,10-Methylenetetrahydrofolate + NADP+ <=> 5,10-Methenyltetrahydrofolate + NADPH (R01220, EC 1.5.1.5). Catalysed by methylenetetrahydrofolate dehydrogenase (NADP+) / methenyltetrahydrofolate cyclohydrolase: Mjls_1231.
3. 5,10-Methenyltetrahydrofolate <=> 10-Formyltetrahydrofolate. 5,10-Methenyltetrahydrofolate + H2O <=> 10-Formyltetrahydrofolate + H+ (R01655, EC 3.5.4.9). Catalysed by methylenetetrahydrofolate dehydrogenase (NADP+) / methenyltetrahydrofolate cyclohydrolase: Mjls_1231.
4. 10-Formyltetrahydrofolate <=> Tetrahydrofolate. Reaction R00943. No gene is listed for this step.

Further reactions:
  5-Methyltetrahydrofolate <=> Tetrahydrofolate. 5-Methyltetrahydrofolate + L-Homocysteine <=> Tetrahydrofolate + L-Methionine (R00946, EC 2.1.1.13). Catalysed by 5-methyltetrahydrofolate--homocysteine methyltransferase: Mjls_3161.
  Tetrahydrofolate <=> 5,10-Methylenetetrahydrofolate. [Protein]-S8-aminomethyldihydrolipoyllysine + Tetrahydrofolate <=> Dihydrolipoylprotein + 5,10-Methylenetetrahydrofolate + Ammonia (R04125, EC 2.1.2.10). Catalysed by glycine cleavage system T protein (aminomethyltransferase): Mjls_3320.
  5,10-Methylenetetrahydrofolate <=> Dihydrofolate. dUMP + 5,10-Methylenetetrahydrofolate <=> Dihydrofolate + dTMP (R02101, EC 2.1.1.45). Catalysed by thymidylate synthase: Mjls_2099.
  Dihydrofolate <=> Tetrahydrofolate. Tetrahydrofolate + NAD+ <=> Dihydrofolate + NADH + H+ (R00936, EC 1.5.1.3). Catalysed by dihydrofolate reductase: Mjls_2100.
  Dihydrofolate <=> Tetrahydrofolate. Tetrahydrofolate + NADP+ <=> Dihydrofolate + NADPH + H+ (R00939, EC 1.5.1.3). Catalysed by dihydrofolate reductase: Mjls_2100.
  5,10-Methylenetetrahydrofolate <=> Tetrahydrofolate. 5,10-Methylenetetrahydrofolate + dUMP + NADPH + H+ <=> Tetrahydrofolate + dTMP + NADP+ (R06613, EC 2.1.1.148). Catalysed by thymidylate synthase (FAD): Mjls_2102.
  5,10-Methenyltetrahydrofolate => Folinic acid. Folinic acid <=> 5,10-Methenyltetrahydrofolate + H2O (R02300, EC 2.1.2.10). Catalysed by glycine cleavage system T protein (aminomethyltransferase): Mjls_3320.
  Folinic acid => 5,10-Methenyltetrahydrofolate. ATP + Folinic acid + H+ <=> ADP + Orthophosphate + 5,10-Methenyltetrahydrofolate (R02301, EC 6.3.3.2). Catalysed by 5-formyltetrahydrofolate cyclo-ligase: Mjls_4669.
  5,10-Methenyltetrahydrofolate => Tetrahydrofolate. 5'-Phosphoribosylglycinamide + 5,10-Methenyltetrahydrofolate + H2O <=> 5'-Phosphoribosyl-N-formylglycinamide + Tetrahydrofolate (R04326, EC 2.1.2.2). Catalysed by phosphoribosylglycinamide formyltransferase 1: Mjls_4700.
  10-Formyltetrahydrofolate => Tetrahydrofolate. L-Methionyl-tRNA + 10-Formyltetrahydrofolate <=> Tetrahydrofolate + N-Formylmethionyl-tRNA (R03940, EC 2.1.2.9). Catalysed by methionyl-tRNA formyltransferase: Mjls_2424.
  10-Formyltetrahydrofolate <=> Tetrahydrofolate. 10-Formyltetrahydrofolate + 5'-Phosphoribosylglycinamide <=> Tetrahydrofolate + 5'-Phosphoribosyl-N-formylglycinamide (R04325, EC 2.1.2.2). Catalysed by phosphoribosylglycinamide formyltransferase 1: Mjls_4700.
  10-Formyltetrahydrofolate <=> Tetrahydrofolate. 10-Formyltetrahydrofolate + 1-(5'-Phosphoribosyl)-5-amino-4-imidazolecarboxamide <=> Tetrahydrofolate + 1-(5'-Phosphoribosyl)-5-formamido-4-imidazolecarboxamide (R04560, EC 2.1.2.3). Catalysed by phosphoribosylaminoimidazolecarboxamide formyltransferase / IMP cyclohydrolase: Mjls_4699.
  Folate => Tetrahydrofolate. Tetrahydrofolate + 2 NAD+ <=> Folate + 2 NADH + 2 H+ (R00937, EC 1.5.1.3). Catalysed by dihydrofolate reductase: Mjls_2100.
  Folate => Tetrahydrofolate. Tetrahydrofolate + 2 NADP+ <=> Folate + 2 NADPH + 2 H+ (R00940, EC 1.5.1.3). Catalysed by dihydrofolate reductase: Mjls_2100.
  Folate <=> Dihydrofolate. Dihydrofolate + NAD+ <=> Folate + NADH + H+ (R02235, EC 1.5.1.3). Catalysed by dihydrofolate reductase: Mjls_2100.
  Folate <=> Dihydrofolate. Dihydrofolate + NADP+ <=> Folate + NADPH + H+ (R02236, EC 1.5.1.3). Catalysed by dihydrofolate reductase: Mjls_2100.

Modules complete in this genome:
  Methionine degradation (M00035)
  Cysteine biosynthesis, homocysteine + serine => cysteine (M00338)
  Betaine biosynthesis, choline => betaine (M00555)
  Glycine cleavage system (M00621)
